Citric acid cycle in Staphylococcus aureus subsp aureus 120
Subsystem of AGORA2 Staphylococcus aureus subsp aureus 120, a genome-scale metabolic model of Staphylococcus aureus subsp aureus 120, version 2.01. It holds 21 reactions and 22 genes.

1. aconitase (half-reaction A, Citrate hydro-lyase), EC 4.2.1.3
   Citrate <-> cis-Aconitate + H2O  (cytosol)
   Genes: unknown gene and B703_RS0103460

2. aconitase (half-reaction B, Isocitrate hydro-lyase), EC 4.2.1.3
   cis-Aconitate + H2O <-> Isocitrate  (cytosol)
   Genes: unknown gene and B703_RS0103460

3. isocitrate dehydrogenase NAD irreversible
   Isocitrate + NAD+ -> 2-Oxoglutarate + CO2 + NADH  (cytosol)

4. 2-oxoglutarate synthase (rev), EC 1.2.7.3
   CO2 + Reduced ferredoxin + Succinyl-CoA <-> 2-Oxoglutarate + CoA + Oxidized ferredoxin + H+  (cytosol)
   Genes: 1221451.3.708_15.peg or 1221451.3.709_14.peg

5. 2-oxoglutarate dehydrogenase, EC 1.2.4.2
   2-Oxoglutarate + H+ + Thiamine diphosphate -> 3-Carboxy-1-hydroxypropyl-ThPP + CO2  (cytosol)
   Genes: 1221451.3.2261_11.peg or 1221451.3.2262_12.peg

6. 3-Carboxy-1-hydroxypropyl-ThPP:lipoamide, EC 1.2.4.2
   3-Carboxy-1-hydroxypropyl-ThPP + lipoamide <-> S-Succinyldihydrolipoamide + Thiamine diphosphate  (cytosol)
   Genes: 1221451.3.2261_11.peg or 1221451.3.2262_12.peg

7. Isocitrate Dehydrogenase (NADP), EC 1.1.1.42
   Isocitrate + NADP+ -> 2-Oxoglutarate + CO2 + NADPH  (cytosol)
   Genes: 1221451.3.348_7.peg

8. Oxaloacetate synthase, reversible, EC 2.3.3.1, 2.3.3.3, 4.1.3.7
   Citrate + CoA + H+ <-> Acetyl-CoA + H2O + Oxaloacetate  (cytosol)
   Genes: 1221451.3.347.peg

9. Malate Dehydrogenase, EC 1.1.1.299, 1.1.1.37
   L-malate + NAD+ <-> H+ + NADH + Oxaloacetate  (cytosol)
   Genes: 1221451.3.1583_38.peg or 1221451.3.2313_38.peg

10. phosphoenolpyruvate carboxykinase, EC 4.1.1.49
   ATP + Oxaloacetate -> ADP + CO2 + Phosphoenolpyruvate  (cytosol)
   Genes: 1221451.3.779_20.peg

11. succinate dehyrdogenase, EC 1.3.99.1
   FADH2 + Ubiquinone-8 <-> FAD + Ubiquinol-8  (cytosol)
   Genes: (B703_RS0104615 and B703_RS0104610) or B703_RS0104620

12. fumarate reductase, EC 1.3.99.1
   Fumarate + Ubiquinol-8 -> Ubiquinone-8 + Succinate  (cytosol)

13. succinate dehydrogenase, EC 1.3.5.2
   FAD + Succinate <-> FADH2 + Fumarate  (cytosol)
   Genes: B703_RS0104610 and B703_RS0104620 and B703_RS0104615

14. Fumarase, EC 4.2.1.2
   Fumarate + H2O <-> L-malate  (cytosol)
   Genes: 1221451.3.2571_36.peg

15. (S)-Malate:FAD oxidoreductase, irreversible
   FAD + L-malate -> FADH2 + Oxaloacetate  (cytosol)
   Genes: B703_RS0101810 or B703_RS0112630

16. Malate dehydrogenase (ubiquinone 8 as acceptor), EC 1.1.5.4
   L-malate + Ubiquinone-8 -> Oxaloacetate + Ubiquinol-8  (cytosol)
   Genes: 1221451.3.338_40.peg

17. Malate dehydrogenase (menaquinone 8 as acceptor), EC 1.1.5.4
   L-malate + Menaquinone 8 -> Menaquinol 8 + Oxaloacetate  (cytosol)
   Genes: 1221451.3.338_40.peg

18. succinate dehydrogenase (irreversible), EC 1.3.5.2
   Ubiquinone-8 + Succinate -> Fumarate + Ubiquinol-8  (cytosol)
   Genes: 1221451.3.845_28.peg or 1221451.3.846_27.peg or 1221451.3.847_32.peg

19. succinate dehydrogenase (irreversible) (menaquinone8)
   Menaquinone 8 + Succinate -> Fumarate + Menaquinol 8  (cytosol)
   Genes: 1221451.3.845_28.peg or 1221451.3.846_27.peg or 1221451.3.847_32.peg

20. succinyl-CoA synthetase (ADP-forming), EC 6.2.1.5
   ATP + CoA + Succinate <-> ADP + phosphate + Succinyl-CoA  (cytosol)
   Genes: 1221451.3.111_21.peg or 1221451.3.112_20.peg

21. succinyl-CoA:enzyme N6-(dihydrolipoyl)lysine S-succinyltransferase, irreversible
   dihydrolipoamide + Succinyl-CoA -> S-Succinyldihydrolipoamide + CoA  (cytosol)
   Genes: 1221451.3.2261_11.peg or 1221451.3.2262_12.peg